Cysteine Metabolism in Escherichia coli str. K-12 substr. MG1655
Subsystem of m9-EX_glc__D_e10.0-EX_o2_e0.0Context_Model (extrevaro/e-merlin), a genome-scale metabolic model of Escherichia coli str. K-12 substr. MG1655. It holds 9 reactions and 20 genes.
The model file names no subsystems; reactions are grouped by the subsystem or pathway that their identifiers have in BiGG, VMH, KEGG or MetaCyc, so a group may be only a fragment of its pathway.

1. Alanyl aminopeptidase (cys-gly) (AMPTASECG), EC 3.4.11.1, 3.4.11.2, 3.4.11.23
   Cys Gly C5H10N2O3S + H2O → L-Cysteine + Glycine  (cytosol)
   Genes: pepD [b0237] or pepN [b0932] or pepB [b2523] or pepA [b4260]

2. Cysteine Desulfhydrase (CYSDS), EC 4.4.1.1, 4.4.1.28, 4.4.1.8
   L-Cysteine + H2O → Hydrogen sulfide + Ammonium + Pyruvate  (cytosol)
   Genes: metC [b3008] or tnaA [b3708]

3. Cysteine synthase (CYSS), EC 2.5.1.47, 2.5.1.65
   O-Acetyl-L-serine + Hydrogen sulfide → Acetate + L-Cysteine + H+  (cytosol)
   Genes: cysK [b2414] or cysM [b2421]

4. Sulfate adenyltransferase (SADT2), EC 2.7.7.4
   ATP C10H12N5O13P3 + GTP C10H12N5O14P3 + H2O + Sulfate → Adenosine 5'-phosphosulfate + GDP C10H12N5O11P2 + Phosphate + Diphosphate  (cytosol)
   Genes: cysN [b2751] and cysD [b2752]

5. Adenylyl-sulfate kinase (ADSK), EC 2.7.1.25
   Adenosine 5'-phosphosulfate + ATP C10H12N5O13P3 → ADP C10H12N5O10P2 + H+ + 3'-Phosphoadenylyl sulfate  (cytosol)
   Genes: cysC [b2750]

6. Phosphoadenylyl-sulfate reductase (glutaredoxin) (PAPSR2), EC 1.8.4.8
   Glutaredoxin (reduced) + 3'-Phosphoadenylyl sulfate → Glutaredoxin (oxidized) + 2 H+ + Adenosine 3',5'-bisphosphate + Sulfite  (cytosol)
   Genes: (grxA [b0849] and cysH [b2762]) or (grxB [b1064] and cysH [b2762]) or (grxD [b1654] and cysH [b2762]) or (cysH [b2762] and grxC [b3610])

7. 3',5'-bisphosphate nucleotidase (BPNT), EC 3.1.3.7, 3.1.3.97
   H2O + Adenosine 3',5'-bisphosphate → AMP C10H12N5O7P + Phosphate  (cytosol)
   Genes: cysQ [b4214]

8. Sulfite reductase (NADPH2) (SULR), EC 1.8.1.2
   5 H+ + 3 NADPH + Sulfite → 3 H2O + Hydrogen sulfide + 3 NADP+  (cytosol)
   Genes: cysI [b2763] and cysJ [b2764]

9. Serine O-acetyltransferase (SERAT), EC 2.3.1.30
   Acetyl-CoA + L-Serine ⇌ O-Acetyl-L-serine + CoA  (cytosol)
   Genes: cysE [b3607]

Genes: cysC, pepD, pepN, pepB, pepA, cysQ, metC, tnaA, cysK, cysM, grxA, cysH, grxB, grxD, grxC, cysN, cysD, cysE, cysI, cysJ